SRR9274667.asm1 (Gibbons-Lab/2021_microbiome_course_data): Membrane bioenergetics
Organism: an organism or community that the file does not name
4 reactions and 5 genes.
The model file names no subsystems; reactions are grouped by the subsystem or pathway that their identifiers have in BiGG, VMH, KEGG or MetaCyc, so a group may be only a fragment of its pathway.

- FMN C17H19N4O9P + H+ + NADPH → Flavin mononucleotide reduced C17H21N4O9P + NADP+ in the cytosol. FMN reductase  NADPH dependent, encoded by k141_518_19. MetaNetX MNXR99608.
- 2 H+ [cytosol] + Menaquinol 7 [cytosol] + 0.5 O2 [cytosol] → H2O [cytosol] + 2 H+ [extracellular space] + Menaquinone 7 [cytosol]. Menaquinol oxidase  71 protons, encoded by k141_401_10 or (k141_376_66 and k141_401_10). MetaNetX MNXR97037.
- H+ + Menaquinone 7 + NADH → Menaquinol 7 + NAD+ in the cytosol. NADH dehydrogenase  Menaquinone 7  no proton, encoded by k141_235_36. Rhea 35559, 35560; MetaNetX MNXR101871.
- 2 H+ [cytosol] + Menaquinol 7 [cytosol] + Nitrate [cytosol] → H2O [cytosol] + 2 H+ [extracellular space] + Menaquinone 7 [cytosol] + Nitrite [cytosol]. Nitrate reductase, encoded by k141_100_23. MetaNetX MNXR102059.